Path2Models BMID000000141609: Glutathione metabolism
Organism: Rhizobium loti (strain MAFF303099)
16 reactions and 43 genes.
The model assigns no subsystems; reactions are grouped by the KEGG pathway of their KEGG reaction, so a group may be only a fragment of its pathway. Arrows are two-way because the pipeline did not curate directions.

reaction | equation | compartment | EC | gene rule | PMID
D-glucose-6-phosphate:NADP+ 1-oxidoreductase | H(+) + 6-O-phosphono-D-glucono-1,5-lactone + NADPH <=> NADP(+) + beta-D-glucose 6-phosphate(2-) | intracellular | 1.1.1.49 | mll6516 or mlr4207 or MetaCyc_GJ9L_3276_MONOMER or MetaCyc_GJ9L_5159_MONOMER | -
6-phospho-D-gluconate:NADP+ 2-oxidoreductase (decarboxylating) | CO(2) + D-ribulose 5-phosphate(2-) + NADPH <=> 6-phosphonatooxy-D-gluconate + NADP(+) | intracellular | 1.1.1.-, 1.1.1.44 | mll3321 or mlr4206 or MetaCyc_GJ9L_3275_MONOMER or MetaCyc_GJ9L_2580_MONOMER | -
6-phospho-D-gluconate:NADP+ 2-oxidoreductase | H(+) + 6-phospho-2-dehydro-D-gluconate(3-) + NADPH <=> 6-phosphonatooxy-D-gluconate + NADP(+) | intracellular | 1.1.1.43 | - | -
Isocitrate:NADP+ oxidoreductase (decarboxylating) | CO(2) + 2-oxoglutarate + NADPH <=> NADP(+) + isocitrate(3-) | intracellular | 1.1.1.42 | mll0036 | -
glutathione:NADP+ oxidoreductase | H(+) + glutathione disulfide(2-) + NADPH <=> NADP(+) + 2 glutathione | intracellular | 1.6.4.2, 1.8.1.7 | mll0523 or MetaCyc_GJ9L_417_MONOMER | -
gamma-L-glutamyl-L-cysteine:glycine ligase (ADP-forming) | H(+) + glutathione + ADP + phosphate <=> glycine + ATP + L-gamma-glutamyl-L-cysteinate(1-) | intracellular | 6.3.2.3 | mll4735 or MetaCyc_GJ9L_3683_MONOMER | -
L-glutamate:L-cysteine gamma-ligase (ADP-forming) | H(+) + L-gamma-glutamyl-L-cysteinate(1-) + ADP + phosphate <=> ATP + L-cysteine zwitterion + L-glutamate | intracellular | 6.3.2.2 | mll6902 or MetaCyc_GJ9L_5466_MONOMER | -
L-cysteinylglycine dipeptidase | H2O + L-cysteinylglycine <=> glycine + L-cysteine zwitterion | intracellular | 3.4.11.1, 3.4.11.2, 3.4.11.23, 3.4.13.-, 3.4.13.18, 3.4.13.3 | mll7701 or mll0602 or mlr5606 or mlr7868 or MetaCyc_GJ9L_6116_MONOMER | -
R04951 | H2O + R-S-Cysteinylglycine <=> S-alkyl-L-cysteine + glycine | intracellular | 3.4.11.1, 3.4.11.2, 3.4.11.23, 3.4.13.- | mll7701 or mll0602 or mlr5606 or mlr7868 | -
(5-Glutamyl)-peptide:amino-acid 5-glutamyltransferase | H2O + R-S-Glutathione <=> H(+) + R-S-Cysteinylglycine + L-glutamate | intracellular | 2.3.2.2 | mll6984 or mlr5711 | -
glutathione gamma-glutamylaminopeptidase | H2O + glutathione <=> L-cysteinylglycine + L-glutamate | intracellular | 2.3.2.2, 3.4.11.4, 3.4.19.13 | mll6984 or mlr5711 | -
glutathione:L-amino-acid 5-glutamyltransferase | H(+) + an L-amino acid + glutathione <=> 5-L-glutamyl amino acid + L-cysteinylglycine | intracellular | 2.3.2.2 | mll6984 or mlr5711 or MetaCyc_GJ9L_4473_MONOMER or MetaCyc_GJ9L_5535_MONOMER | -
(5-L-Glutamyl)-L-amino-acid 5-glutamyltransferase (cyclizing) | H(+) + an L-amino acid + 5-oxo-L-prolinate <=> 5-L-glutamyl amino acid | intracellular | 2.3.2.4 | - | -
5-oxo-L-proline amidohydrolase (ATP-hydrolysing) | 2 H2O + ATP + 5-oxo-L-prolinate <=> H(+) + ADP + L-glutamate + phosphate | intracellular | 3.5.2.9 | mlr1573 or MetaCyc_GJ9L_1250_MONOMER | -
RX:glutathione R-transferase | hexyl group + R-S-Glutathione <=> glutathione + RX | intracellular | 2.5.1.18 | mll1903 or mll2536 or mll3731 or mll3775 or mll4939 or mlr0981 or mlr1410 or mlr2031 or mlr3345 or mlr4635 or mlr4954 or mlr7905 or mlr8180 | -
L-ornithine carboxy-lyase (putrescine-forming) | H(+) + L-ornithinium(1+) <=> putrescine + CO(2) | intracellular | 4.1.1.17 | mll1584 or mll2974 or MetaCyc_GJ9L_1260_MONOMER or MetaCyc_GJ9L_2313_MONOMER | -